filtered-Reactions.tbl (DriesClose/Validation-PaRMMoSaHN): 2-deoxy-D-ribose degradation I
Organism: an organism or community that the file does not name
3 reactions and 6 genes.

reaction | equation | compartment | EC | gene rule | PMID
rxn00784_c0: 2-deoxy-D-ribose-5-phosphate acetaldehyde-lyase (D-glyceraldehyde-3-phosphate-forming) | deoxyribose-5-phosphate ⇌ Acetaldehyde + Glyceraldehyde3-phosphate | cytosol | 4.1.2.4 | EGBHEG_10695 or EGBHEG_16125 or EGBHEG_16220 | -
rxn00171_c0: acetaldehyde:NAD+ oxidoreductase (CoA-acetylating) | NAD + CoA + Acetaldehyde ⇌ H+ + NADH + Acetyl-CoA | cytosol | 1.2.1.10 | EGBHEG_02120 or EGBHEG_22150 or EGBHEG_23635 | -
rxn00869_c0: butanal:NAD+ oxidoreductase (CoA-acylating) | NAD + CoA + Butanal ⇌ H+ + NADH + Butyryl-CoA | cytosol | 1.2.1.57 | EGBHEG_02120 or EGBHEG_22150 or EGBHEG_23635 | -

Genes: EGBHEG_02120, EGBHEG_22150, EGBHEG_23635, EGBHEG_10695, EGBHEG_16125, EGBHEG_16220